One subsystem of Genome-scale model of Yarrowia lipolytica W29 (yhong075-sketch/iyali26_gem), a genome-scale metabolic model of Yarrowia lipolytica: 14 reactions and 20 genes.

reaction | equation | compartment | EC | gene rule | PMID
acetyl-CoA C-acetyltransferase | 2 acetyl-CoA ⇌ CoA + acetoacetyl-CoA | cytoplasm | 2.3.1.9 | YALI1_B11532g [YALI1B11532g] | -
acetyl-CoA C-acetyltransferase | 2 acetyl-CoA ⇌ CoA + acetoacetyl-CoA | mitochondria | 2.3.1.9 | COBRAProtein84 [YALI1E13899g] | -
acetyl-CoA hydrolase | H2O + acetyl-CoA → CoA + acetate | mitochondria | 3.1.2.1 | COBRAProtein87 [YALI1E36437g] | -
hydroxyacylglutathione hydrolase | H2O + (R)-S-lactoylglutathione → (R)-lactate + glutathione | mitochondria | 3.1.2.6 | YALI1_D08946g [YALI1D08946g] | -
(R)-lactate:ferricytochrome-c 2-oxidoreductase | 2 ferricytochrome c + (R)-lactate → 2 ferrocytochrome c + pyruvate + 2 H+_p+1 | mitochondria | 1.1.2.4 | YALI1_E03870g [YALI1E03870g] and COBRAProtein2 [YALI1D11769g] | -
malic enzyme (NADP) | NAD + (S)-malate → pyruvate + NADH + CO2 | mitochondria | 1.1.1.42, 1.1.1.38, 1.1.1.39, 1.1.1.40 | COBRAProtein484 [YALI1E22303g] | -
(S)-Lactate:ferricytochrome-c 2-oxidoreductase | 2 ferricytochrome c + (S)-lactate → 2 ferrocytochrome c + pyruvate + 2 H+_p+1 | mitochondria | 1.1.2.3 | YALI1_E25400g [YALI1E25400g] | -
(R)-lactate:ferricytochrome-c 2-oxidoreductase | (R)-lactate [cytoplasm] + 2 ferricytochrome c [mitochondria] → 2 ferrocytochrome c [mitochondria] + pyruvate [cytoplasm] + 2 H+_p+1 [cytoplasm] | several | 1.1.2.4 | (COBRAProtein2 [YALI1D11769g] and YALI1_E03870g [YALI1E03870g]) or YALI1_C08548g [YALI1C08548g] | -
L-lactaldehyde:NADP+ 1-oxidoreductase | H+_p+1 + NADPH + methylglyoxal → NADP(+)_C21H28N7O17P3 + (S)-lactaldehyde | cytoplasm | 1.2.1.49, 1.1.1.21, 1.1.1.283 | YALI1_D09870g [YALI1D09870g] or YALI1_D09034g [YALI1D09034g] or YALI1_D15398g [YALI1D15398g] or YALI1_F12666g [YALI1F12666g] or YALI1_F32287g [YALI1F32287g] or YALI1_C28263g [YALI1C28263g] or YALI1_D11256g [YALI1D11256g] or YALI1_D14453g [YALI1D14453g] or YALI1_F12649g [YALI1F12649g] | -
lactaldehyde dehydrogenase | H2O + NAD + (S)-lactaldehyde → (S)-lactate + NADH | cytoplasm | 1.2.1.22, 1.2.1.21, 1.2.1.3, 1.2.1.- | - | -
(S)-lactate:ferricytochrome-c 2-oxidoreductase | 2 ferricytochrome c [mitochondria] + (S)-lactate [cytoplasm] → 2 ferrocytochrome c [mitochondria] + pyruvate [cytoplasm] + 2 H+_p+1 [cytoplasm] | several | 1.1.2.3, 1.1.2.4 | YALI1_E03870g [YALI1E03870g] and COBRAProtein2 [YALI1D11769g] | -
pyruvate decarboxylase | pyruvate → CO2 + acetaldehyde | cytoplasm | 4.1.1.1 | YALI1_D12832g [YALI1D12832g] | -
hydroxyacylglutathione hydrolase | H2O + (R)-S-lactoylglutathione → (R)-lactate + glutathione | cytoplasm | 3.1.2.6 | YALI1_D08946g [YALI1D08946g] | -
lactoylglutathione lyase | methylglyoxal + glutathione → (R)-S-lactoylglutathione | cytoplasm | 4.4.1.5 | COBRAProtein473 [YALI1E28631g] | -

Subsystem: Pyruvate metabolism